A KEGG organism pathway
Organism: Pseudomonas aeruginosa MTB-1 (Prokaryotes > Bacteria > other Gammaproteobacteria > Pseudomonas)
The steps and any description are KEGG's general ones. This genome's genes are matched to them by orthology.

Genes:
- U769_09105: 30S ribosomal protein S1 [K02945]
- U769_06610: 30S ribosomal protein S2 [K02967]
- U769_03565: 30S ribosomal protein S3 [K02982]
- U769_03655: 30S ribosomal protein S4 [K02986]
- U769_03620: 30S ribosomal protein S5 [K02988]
- U769_27040: 30S ribosomal protein S6 [K02990]
- U769_03515: 30S ribosomal protein S7 [K02992]
- U769_03605: 30S ribosomal protein S8 [K02994]
- U769_23850: 30S ribosomal protein S9 [K02996]
- rpsJ (U769_03530): 30S ribosomal protein S10 [K02946]
- U769_03650: 30S ribosomal protein S11 [K02948]
- U769_03510: 30S ribosomal protein S12 [K02950]
- U769_03645: 30S ribosomal protein S13 [K02952]
- rpsN (U769_03600): 30S ribosomal protein S14 [K02954]
- U769_26035: 30S ribosomal protein S15 [K02956]
- rpsP (U769_06150): 30S ribosomal protein S16 [K02959]
- U769_03580: 30S ribosomal protein S17 [K02961]
- rpsR (U769_27035): 30S ribosomal protein S18 [K02963]
- rpsS (U769_03555): 30S ribosomal protein S19 [K02965]
- U769_25000: 30S ribosomal protein S20 [K02968]
- rpsU (U769_02965): 30S ribosomal protein S21 [K02970]
- U769_03485: 50S ribosomal protein L1 [K02863]
- U769_03550: 50S ribosomal protein L2 [K02886]
- U769_03535: 50S ribosomal protein L3 [K02906]
- rplD (U769_03540): 50S ribosomal protein L4 [K02926]
- U769_03595: 50S ribosomal protein L5 [K02931]
- U769_03610: 50S ribosomal protein L6 [K02933]
- U769_03495: 50S ribosomal protein L7/L12 [K02935]
- rplI (U769_27025): 50S ribosomal protein L9 [K02939]
- U769_03490: 50S ribosomal protein L10 [K02864]
- U769_03480: 50S ribosomal protein L11 [K02867]
- U769_23855: 50S ribosomal protein L13 [K02871]
- U769_03585: 50S ribosomal protein L14 [K02874]
- U769_03630: 50S ribosomal protein L15 [K02876]
- U769_03570: 50S ribosomal protein L16 [K02878]
- rplQ (U769_03665): 50S ribosomal protein L17 [K02879]
- U769_03615: 50S ribosomal protein L18 [K02881]
- U769_06165: 50S ribosomal protein L19 [K02884]
- rplT (U769_11385): 50S ribosomal protein L20 [K02887]
- rplU (U769_25025): 50S ribosomal protein L21 [K02888]
- U769_03560: 50S ribosomal protein L22 [K02890]
- U769_03545: 50S ribosomal protein L23 [K02892]
- rplX (U769_03590): 50S ribosomal protein L24 [K02895]
- U769_25570: 50S ribosomal protein L25 [K02897]
- rpmA (U769_25020): 50S ribosomal protein L27 [K02899]
- rpmB (U769_29240): 50S ribosomal protein L28 [K02902]
- U769_03575: 50S ribosomal protein L29 [K02904]
- rpmD (U769_03625): 50S ribosomal protein L30 [K02907]
- rpmE2 (U769_06885): 50S ribosomal protein L31 [K02909]
- rpmE (U769_27620): 50S ribosomal protein L31 [K02909]
- U769_10085: 50S ribosomal protein L32 [K02911]
- rpmG (U769_29235): 50S ribosomal protein L33 [K02913]
- U769_11380: 50S ribosomal protein L35 [K02916]
- U769_03640: 50S ribosomal protein L36 [K02919]
- rpmJ (U769_06890): 50S ribosomal protein L36 [K02919]
- U769_03405: 16S ribosomal RNA [K01977]
- U769_23070: 16S ribosomal RNA [K01977]
- U769_25770: 16S ribosomal RNA [K01977]
- U769_29525: 16S ribosomal RNA [K01977]
- U769_03420: 23S ribosomal RNA [K01980]
- U769_23055: 23S ribosomal RNA [K01980]
- U769_25755: 23S ribosomal RNA [K01980]
- U769_29510: 23S ribosomal RNA [K01980]
- U769_03425: 5S ribosomal RNA [K01985]
- U769_23050: 5S ribosomal RNA [K01985]
- U769_25750: 5S ribosomal RNA [K01985]
- U769_29505: 5S ribosomal RNA [K01985]

Name of this pathway: Ribosome - Pseudomonas aeruginosa MTB-1
KEGG pathway paem03010
Class: Genetic Information Processing > Translation
